Cardiolipin Biosynthesis CL(10:0/12:0/15:0/i-20:0) (SMP0598375)

Organism: Rattus norvegicus
Category: Metabolite Pathway / Metabolic
Propagated by homology from SMP0176541

Description:
Cardiolipin (CL) is an important component of the inner mitochondrial membrane where it constitutes about 20% of the total lipid composition. It is essential for the optimal function of numerous enzymes that are involved in mitochondrial energy metabolism (Wikipedia). Cardiolipin biosynthesis occurs mainly in the mitochondria, but there also exists an alternative synthesis route for CDP-diacylglycerol that takes place in the endoplasmic reticulum. This second route may supplement this pathway. All membrane-localized enzymes are coloured dark green in the image. First, dihydroxyacetone phosphate (or glycerone phosphate) from glycolysis is used by the cytosolic enzyme glycerol-3-phosphate dehydrogenase [NAD(+)] to synthesize sn-glycerol 3-phosphate. Second, the mitochondrial outer membrane enzyme glycerol-3-phosphate acyltransferase esterifies an acyl-group to the sn-1 position of sn-glycerol 3-phosphate to form 1-acyl-sn-glycerol 3-phosphate (lysophosphatidic acid or LPA). Third, the enzyme 1-acyl-sn-glycerol-3-phosphate acyltransferase converts LPA into phosphatidic acid (PA or 1,2-diacyl-sn-glycerol 3-phosphate) by esterifying an acyl-group to the sn-2 position of the glycerol backbone. PA is then transferred to the inner mitochondrial membrane to continue cardiolipin synthesis. Fourth, magnesium-dependent phosphatidate cytidylyltransferase catalyzes the conversion of PA into CDP-diacylglycerol. Fifth, CDP-diacylglycerol--glycerol-3-phosphate 3-phosphatidyltransferase synthesizes phosphatidylglycerophosphate (PGP). Sixth, phosphatidylglycerophosphatase and protein-tyrosine phosphatase dephosphorylates PGP to form phosphatidylglycerol (PG). Last, cardiolipin synthase catalyzes the synthesis of cardiolipin by transferring a phosphatidyl group from a second CDP-diacylglycerol to PG. It requires a divalent metal cation cofactor.

References:
PMID 15057822, PMID 22673903, PMID 15489334, PMID 15632090